Valine, leucine and isoleucine degradation in Faecalimonas nexilis
Subsystem of 29361.0 (lanl/friendlyNets), a genome-scale metabolic model of Faecalimonas nexilis. It holds 4 reactions and 4 genes.
The model file names no subsystems; reactions are grouped by the subsystem or pathway that their identifiers have in BiGG, VMH, KEGG or MetaCyc, so a group may be only a fragment of its pathway.

- Propionyl-CoA + ATP + H2CO3 -> D-methylmalonyl-CoA + ADP + Phosphate + H+ in the cytosol. Propanoyl-CoA:carbon-dioxide ligase (ADP-forming) (EC 6.4.1.3), encoded by MCC3674422.1 or MCC3677175.1.
- L-Isoleucine + 2-Oxoglutarate <-> 3MOP + L-Glutamate in the cytosol. L-Isoleucine:2-oxoglutarate aminotransferase (EC 2.6.1.42), encoded by MCC3675254.1 or MCC3674171.1.
- L-Valine + 2-Oxoglutarate <-> L-Glutamate + 3-Methyl-2-oxobutanoate in the cytosol. L-Valine:2-oxoglutarate aminotransferase (EC 2.6.1.42, 2.6.1.6), encoded by MCC3675254.1 or MCC3674171.1.
- 2-Oxoglutarate + L-Leucine <-> 4MOP + L-Glutamate in the cytosol. L-Leucine:2-oxoglutarate aminotransferase (EC 2.6.1.42, 2.6.1.6, 2.6.1.67), encoded by MCC3675254.1 or MCC3674171.1.